Glucan Metabolism in an organism or community that the file does not name
Subsystem of R_intestinalis (behzadk/ParaGEM), a genome-scale metabolic model of an organism or community that the file does not name. It holds 5 reactions and 3 genes.
The model file names no subsystems; reactions are grouped by the subsystem or pathway that their identifiers have in BiGG, VMH, KEGG or MetaCyc, so a group may be only a fragment of its pathway.

reaction | equation | compartment | EC | gene rule | PMID
Glucan hydrolysis by beta-1,4- and beta-1,3 glucosidase | 3 H2O + Beta-1,3/1,4-glucan (Barley, n=4, Glc beta1->3,4 Glc) -> 4 D-Glucose | cytosol | - | EEU99983_1 or EEV01291_1 | -
Glucan hydrolysis by beta-1,4- and beta-1,3 glucosidase | 5 H2O + Beta-1,3/1,4-glucan (Barley, n=6, Glc beta1->3,4 Glc) -> 6 D-Glucose | cytosol | - | EEU99983_1 or EEV01291_1 | -
Glucan hydrolysis by beta-1,4- and beta-1,3 glucosidase | 249 H2O + Beta-1,3/1,4-glucan (Barley, n=1500, Glc beta1->3,4 Glc) -> 250 Beta-1,3/1,4-glucan (Barley, n=6, Glc beta1->3,4 Glc) | extracellular space | - | EEU99700_1 | -
Glucan hydrolysis by beta-1,4- and beta-1,3 glucosidase | 309 H2O + Beta-1,3/1,4-glucan (Barley, n=1500, Glc beta1->3,4 Glc) -> 180 Beta-1,3/1,4-glucan (Barley, n=4, Glc beta1->3,4 Glc) + 130 Beta-1,3/1,4-glucan (Barley, n=6, Glc beta1->3,4 Glc) | extracellular space | - | EEU99700_1 | -
Glucan hydrolysis by beta-1,4- and beta-1,3 glucosidase | 374 H2O + Beta-1,3/1,4-glucan (Barley, n=1500, Glc beta1->3,4 Glc) -> 375 Beta-1,3/1,4-glucan (Barley, n=4, Glc beta1->3,4 Glc) | extracellular space | - | EEU99700_1 | -